AGORA2 Providencia rettgeri DSM 1131: Purine catabolism
Organism: Providencia rettgeri DSM 1131
16 reactions and 23 genes.
Reactions are grouped by the subsystem they have in other AGORA2 strains.

reaction | equation | compartment | EC | gene rule | PMID
5AIZCDC: 5aizc decarboxylase | 5-amino-1-(5-phospho-D-ribosyl)imidazole-4-carboxylate + H+ → 5-amino-1-(5-phospho-D-ribosyl)imidazole + CO2 | cytoplasm | 4.1.1.21 | 521000.6.peg.1147 and 521000.6.peg.1148 | -
ADA: Adenosine Deaminase | Adenosine + H2O + H+ → Inosine + Ammonium | cytoplasm | 3.5.4.4 | 521000.6.peg.1798 or 521000.6.peg.2910 | -
PUNP5: Purine-Nucleoside Phosphorylase (Inosine) | Inosine + phosphate ⇌ Hypoxanthine + alpha-D-Ribose 1-phosphate | cytoplasm | 2.4.2.1, 2.4.2.15 | 521000.6.peg.1593 or 521000.6.peg.2584 or 521000.6.peg.4264 or 521000.6.peg.780 | -
PUNP6: Purine-Nucleoside Phosphorylase (Deoxyinosine) | Deoxyinosine + phosphate ⇌ 2-Deoxy-D-ribose 1-phosphate + Hypoxanthine | cytoplasm | 2.4.2.1, 2.4.2.4 | 521000.6.peg.1593 or 521000.6.peg.2584 or 521000.6.peg.4264 or 521000.6.peg.780 | -
PUNP2: Purine-Nucleoside Phosphorylase (Deoxyadenosine) | 2-deoxyadenosine + phosphate ⇌ 2-Deoxy-D-ribose 1-phosphate + Adenine | cytoplasm | 2.4.2.1 | 521000.6.peg.1593 or 521000.6.peg.2584 or 521000.6.peg.4264 or 521000.6.peg.780 | -
PUNP4: Purine-Nucleoside Phosphorylase (Deoxyguanosine) | Deoxyguanosine + phosphate ⇌ 2-Deoxy-D-ribose 1-phosphate + Guanine | cytoplasm | 2.4.2.1, 2.4.2.4 | 521000.6.peg.1593 or 521000.6.peg.2584 or 521000.6.peg.4264 or 521000.6.peg.780 | -
PUNP3: Purine-Nucleoside Phosphorylase (Guanosine) | Guanosine + phosphate ⇌ Guanine + alpha-D-Ribose 1-phosphate | cytoplasm | 2.4.2.1, 2.4.2.15 | 521000.6.peg.1593 or 521000.6.peg.2584 or 521000.6.peg.4264 or 521000.6.peg.780 | -
ADNUC: adenosine hydrolase | Adenosine + H2O → Adenine + D-ribose | cytoplasm | 3.2.2.8 | 521000.6.peg.1394 or (521000.6.peg.1679 and 521000.6.peg.1680) or 521000.6.peg.2642 or 521000.6.peg.4296 or 521000.6.peg.919 | -
ALLTN: allantoinase | Allantoin + H2O → allantoate + H+ | cytoplasm | 3.5.2.5 | 521000.6.peg.583 | -
ALLTAMH2: allantoate amidinohydrolase decarboxylating | allantoate + H2O + 2 H+ → CO2 + Ammonium + Ureidoglycine | cytoplasm | 3.5.3.9 | 521000.6.peg.569 | -
URDGLYAH: Ureidoglycine aminohydrolase | H2O + Ureidoglycine ⇌ Ammonium + (-)-Ureidoglycolate | cytoplasm | 3.5.3.26 | 521000.6.peg.569 | -
URDGLYCD: ureidoglycolate dehydrogenase | NAD+ + (-)-Ureidoglycolate → H+ + NADH + Oxalureate | cytoplasm | 1.1.1.154 | 521000.6.peg.570 | -
URDGLYCR: (S)-urdglyc[c]:nad[c]P+ oxidoreductase | NADP+ + (-)-Ureidoglycolate ⇌ H+ + NADPH + Oxalureate | cytoplasm | 1.1.1.154 | 521000.6.peg.570 | -
NTD11: 5-Nucleotidase (IMP) | H2O + IMP → Inosine + phosphate | cytoplasm | 3.1.3.5, 3.1.3.99 | 521000.6.peg.1129 or 521000.6.peg.2127 or 521000.6.peg.2582 | -
XPPT: xanthine phosphoribosyltransferase | 5-Phospho-alpha-D-ribose 1-diphosphate + Xanthine → Diphosphate + Xanthosine 5-phosphate | cytoplasm | 2.4.2.22, 2.4.2.8 | 521000.6.peg.1070 and 521000.6.peg.3354 | -
r0502: Xanthine:NAD+ Oxidoreductase | H2O + NAD+ + Xanthine → H+ + NADH + Urate | cytoplasm | 1.17.1.4 | 521000.6.peg.1023 | -

Genes: 521000.6.peg.1147, 521000.6.peg.1148, 521000.6.peg.1798, 521000.6.peg.2910, 521000.6.peg.1394, 521000.6.peg.1679, 521000.6.peg.1680, 521000.6.peg.2642, 521000.6.peg.4296, 521000.6.peg.919, 521000.6.peg.569, 521000.6.peg.583, 521000.6.peg.1129, 521000.6.peg.2127, 521000.6.peg.2582, 521000.6.peg.1593, 521000.6.peg.2584, 521000.6.peg.4264, 521000.6.peg.780, 521000.6.peg.570, 521000.6.peg.1070, 521000.6.peg.3354, 521000.6.peg.1023